One subsystem of E. coli iJR904 (bioasp/meneco-pp), a genome-scale metabolic model of an organism or community that the file does not name: 122 reactions.
The model file names no subsystems; reactions are grouped by the subsystem or pathway that their identifiers have in BiGG, VMH, KEGG or MetaCyc, so a group may be only a fragment of its pathway.

reaction | equation | compartment | EC | gene rule | PMID
2',3'-cyclic-nucleotide phosphodiesterase (UMP) (periplasm) | 2',3'-Cyclic UMP + H2O -> 3 UMP C9H11N2O9P + H+ | periplasm | 3.1.4.16 | - | -
3'-nucleotidase (UMP) (periplasm) | 3 UMP C9H11N2O9P + H2O -> Phosphate + Uridine | periplasm | 3.1.3.6 | - | -
2',3'-cyclic-nucleotide phosphodiesterase (CMP) (periplasm) | 2',3'-Cyclic CMP + H2O -> 3 CMP C9H12N3O8P + H+ | periplasm | 3.1.4.16 | - | -
3'-nucleotidase (CMP) (periplasm) | 3 CMP C9H12N3O8P + H2O -> Phosphate + Cytidine | periplasm | 3.1.3.6 | - | -
2',3'-cyclic-nucleotide phosphodiesterase (AMP) (periplasm) | 2',3'-Cyclic AMP + H2O -> 3 AMP C10H12N5O7P + H+ | periplasm | 3.1.4.16 | - | -
3'-nucleotidase (AMP) (periplasm) | 3 AMP C10H12N5O7P + H2O -> Adenosine + Phosphate | periplasm | 3.1.3.6 | - | -
3'-nucleotidase (GMP) (periplasm) | Guanosine 3 phosphate C10H12N5O8P + H2O -> Guanosine + Phosphate | periplasm | 3.1.3.6 | - | -
Adenylate kinase | AMP C10H12N5O7P + ATP C10H12N5O13P3 <-> 2 ADP C10H12N5O10P2 | cytosol | 2.7.4.3 | - | -
Adentylate kinase (GTP) | AMP C10H12N5O7P + GTP C10H12N5O14P3 <-> ADP C10H12N5O10P2 + GDP C10H12N5O11P2 | cytosol | 2.7.4.10, 2.7.4.4 | - | -
ADPribose diphosphatase | ADPribose C15H21N5O14P2 + H2O -> 2 H+ + Alpha-D-Ribose 5-phosphate + AMP C10H12N5O7P | cytosol | 3.6.1.13 | - | -
AMP nucleosidase | AMP C10H12N5O7P + H2O -> Alpha-D-Ribose 5-phosphate + Adenine | cytosol | 3.2.2.4 | - | -
Adenine deaminase | Adenine + H2O + H+ -> Hypoxanthine + Ammonium | cytosol | 3.5.4.2 | - | -
Hypoxanthine dehydrogenase | H2O + Hypoxanthine + NAD+ -> H+ + Xanthine + NADH | cytosol | 1.17.1.4 | - | -
Purine-nucleoside phosphorylase (Xanthosine) | Phosphate + Xanthosine <-> Alpha-D-Ribose 1-phosphate + Xanthine | cytosol | 2.4.2.-, 2.4.2.1 | - | -
Purine-nucleoside phosphorylase (Adenosine) | Adenosine + Phosphate <-> Alpha-D-Ribose 1-phosphate + Adenine | cytosol | 2.4.2.1 | - | -
Adenine phosphoribosyltransferase | Adenine + 5-Phospho-alpha-D-ribose 1-diphosphate -> Diphosphate + AMP C10H12N5O7P | cytosol | 2.4.2.7, 2.4.2.8 | - | -
Purine-nucleoside phosphorylase (Deoxyadenosine) | dad-2 + Phosphate <-> Adenine + 2-Deoxy-D-ribose 1-phosphate | cytosol | 2.4.2.1 | - | -
Deoxyuridine phosphorylase | Deoxyuridine + Phosphate <-> Uracil + 2-Deoxy-D-ribose 1-phosphate | cytosol | 2.4.2.1, 2.4.2.2, 2.4.2.3 | - | -
Purine-nucleoside phosphorylase (Deoxyguanosine) | Deoxyguanosine + Phosphate <-> Guanine + 2-Deoxy-D-ribose 1-phosphate | cytosol | 2.4.2.1, 2.4.2.4 | - | -
Purine-nucleoside phosphorylase (Deoxyinosine) | Deoxyinosine + Phosphate <-> Hypoxanthine + 2-Deoxy-D-ribose 1-phosphate | cytosol | 2.4.2.1, 2.4.2.4 | - | -
Thymidine phosphorylase | Phosphate + Thymidine C10H14N2O5 <-> Thymine C5H6N2O2 + 2-Deoxy-D-ribose 1-phosphate | cytosol | 2.4.2.2, 2.4.2.4 | - | -
Hypoxanthine phosphoribosyltransferase (Hypoxanthine) | Hypoxanthine + 5-Phospho-alpha-D-ribose 1-diphosphate -> IMP C10H11N4O8P + Diphosphate | cytosol | 2.4.2.8 | - | -
5'-nucleotidase (IMP) | H2O + IMP C10H11N4O8P -> Inosine + Phosphate | cytosol | 3.1.3.5, 3.1.3.99 | - | -
Inosine hydrolase | H2O + Inosine -> Hypoxanthine + rib-D | cytosol | 3.2.2.1, 3.2.2.2, 3.2.2.8 | - | -
Purine-nucleoside phosphorylase (Inosine) | Inosine + Phosphate <-> Hypoxanthine + Alpha-D-Ribose 1-phosphate | cytosol | 2.4.2.1, 2.4.2.15 | - | -
Purine-nucleoside phosphorylase (Guanosine) | Guanosine + Phosphate <-> Alpha-D-Ribose 1-phosphate + Guanine | cytosol | 2.4.2.1, 2.4.2.15 | - | -
Guanine deaminase | Guanine + H2O + H+ -> Xanthine + Ammonium | cytosol | 3.5.4.3 | - | -
Xanthine dehydrogenase | H2O + NAD+ + Xanthine -> Urate C5H4N4O3 + H+ + NADH | cytosol | 1.17.1.4 | - | -
Guanine phosphoribosyltransferase | Guanine + 5-Phospho-alpha-D-ribose 1-diphosphate -> GMP C10H12N5O8P + Diphosphate | cytosol | 2.4.2.22, 2.4.2.7, 2.4.2.8 | - | -
Guanylate kinase (GMP:ATP) | ATP C10H12N5O13P3 + GMP C10H12N5O8P <-> ADP C10H12N5O10P2 + GDP C10H12N5O11P2 | cytosol | 2.7.4.8 | - | -
5'-nucleotidase (GMP) | GMP C10H12N5O8P + H2O -> Guanosine + Phosphate | cytosol | 3.1.3.5 | - | -
Guanosine kinase | ATP C10H12N5O13P3 + Guanosine -> ADP C10H12N5O10P2 + H+ + GMP C10H12N5O8P | cytosol | 2.7.1.73 | - | -
Pyrimidine-nucleoside phosphorylase (uracil) | Phosphate + Uridine <-> Alpha-D-Ribose 1-phosphate + Uracil | cytosol | 2.4.2.2, 2.4.2.3 | - | -
Uracil phosphoribosyltransferase | 5-Phospho-alpha-D-ribose 1-diphosphate + Uracil -> UMP C9H11N2O9P + Diphosphate | cytosol | 2.4.2.9 | - | -
5'-nucleotidase (UMP) | H2O + UMP C9H11N2O9P -> Uridine + Phosphate | cytosol | 3.1.3.5 | - | -
Uridine kinase (GTP:Uridine) | GTP C10H12N5O14P3 + Uridine -> H+ + UMP C9H11N2O9P + GDP C10H12N5O11P2 | cytosol | 2.7.1.48 | - | -
UMP kinase | ATP C10H12N5O13P3 + UMP C9H11N2O9P <-> ADP C10H12N5O10P2 + UDP C9H11N2O12P2 | cytosol | 2.7.4.14, 2.7.4.22, 2.7.4.4 | - | -
Nucleoside-diphosphate kinase (ATP:UDP) | ATP C10H12N5O13P3 + UDP C9H11N2O12P2 <-> ADP C10H12N5O10P2 + UTP C9H11N2O15P3 | cytosol | 2.7.4.6 | - | -
Nucleoside triphosphate pyrophosphorylase (utp) | H2O + UTP C9H11N2O15P3 -> H+ + UMP C9H11N2O9P + Diphosphate | cytosol | 3.6.1.8, 3.6.1.9 | - | -
Ribonucleoside-triphosphate reductase (UTP) (flavodoxin) | Flavodoxin (reduced) - obsolete + UTP C9H11N2O15P3 -> Flavodoxin (oxidized) - obsolete + H2O + DUTP C9H11N2O14P3 | cytosol | - | - | -
DUTP diphosphatase | DUTP C9H11N2O14P3 + H2O -> DUMP C9H11N2O8P + H+ + Diphosphate | cytosol | 3.6.1.-, 3.6.1.23, 3.6.1.9 | - | -
5'-nucleotidase (dUMP) | DUMP C9H11N2O8P + H2O -> Phosphate + Deoxyuridine | cytosol | 3.1.3.5, 3.1.3.89 | - | -
Deoxyuridine kinase (ATP:Deoxyuridine) | ATP C10H12N5O13P3 + Deoxyuridine -> DUMP C9H11N2O8P + ADP C10H12N5O10P2 + H+ | cytosol | 2.7.1.145, 2.7.1.21 | - | -
Thymidylate synthase | DUMP C9H11N2O8P + 5,10-Methylenetetrahydrofolate -> 7,8-Dihydrofolate + DTMP C10H13N2O8P | cytosol | 2.1.1.45 | - | -
DTMP kinase | ATP C10H12N5O13P3 + DTMP C10H13N2O8P <-> ADP C10H12N5O10P2 + DTDP C10H13N2O11P2 | cytosol | 2.7.4.12, 2.7.4.13, 2.7.4.9 | - | -
Nucleoside-diphosphate kinase (ATP:dTDP) | ATP C10H12N5O13P3 + DTDP C10H13N2O11P2 <-> ADP C10H12N5O10P2 + DTTP C10H13N2O14P3 | cytosol | 2.7.4.6 | - | -
Nucleoside triphosphate pyrophosphorylase (dttp) | DTTP C10H13N2O14P3 + H2O -> H+ + DTMP C10H13N2O8P + Diphosphate | cytosol | 3.6.1.19, 3.6.1.9 | - | -
5'-nucleotidase (dTMP) | DTMP C10H13N2O8P + H2O -> Thymidine C10H14N2O5 + Phosphate | cytosol | 3.1.3.35, 3.1.3.5, 3.1.3.89 | - | -
Thymidine kinase (ATP:thymidine) | ATP C10H12N5O13P3 + Thymidine C10H14N2O5 -> ADP C10H12N5O10P2 + H+ + DTMP C10H13N2O8P | cytosol | 2.7.1.145, 2.7.1.21 | - | -
Uridylate kinase (dUMP) | ATP C10H12N5O13P3 + DUMP C9H11N2O8P <-> ADP C10H12N5O10P2 + DUDP C9H11N2O11P2 | cytosol | 2.7.4.13, 2.7.4.4, 2.7.4.9 | - | -
Nucleoside-diphosphate kinase (ATP:dUDP) | ATP C10H12N5O13P3 + DUDP C9H11N2O11P2 <-> ADP C10H12N5O10P2 + DUTP C9H11N2O14P3 | cytosol | 2.7.4.6 | - | -
Ribonucleoside-diphosphate reductase (UDP) | Reduced thioredoxin + UDP C9H11N2O12P2 -> H2O + Oxidized thioredoxin + DUDP C9H11N2O11P2 | cytosol | 1.17.4.1 | - | -
Ribonucleoside-diphosphate reductase (UDP) (glutaredoxin) | Glutaredoxin (reduced) + UDP C9H11N2O12P2 -> H2O + Glutaredoxin (oxidized) + DUDP C9H11N2O11P2 | cytosol | - | - | -
Insosine kinase | ATP C10H12N5O13P3 + Inosine -> IMP C10H11N4O8P + ADP C10H12N5O10P2 + H+ | cytosol | 2.7.1.73 | - | -
Ap4A hydrolase | P1,P4-Bis(5'-adenosyl) tetraphosphate + H2O -> 2 ADP C10H12N5O10P2 + 2 H+ | cytosol | 3.6.1.41 | - | -
Ap5A hydrolase | P1,P5-Bis(5'-adenosyl) pentaphosphate + H2O -> ATP C10H12N5O13P3 + ADP C10H12N5O10P2 + 2 H+ | cytosol | 3.6.1.61 | - | -
ATP amine hydrolysis (spontaneous) | ATP C10H12N5O13P3 + H2O + H+ -> ITP C10H11N4O14P3 + Ammonium | cytosol | 3.5.4.17, 3.5.4.18 | - | -
Adentylate kinase (ITP) | AMP C10H12N5O7P + ITP C10H11N4O14P3 <-> ADP C10H12N5O10P2 + IDP C10H11N4O11P2 | cytosol | - | - | -
Nucleoside-triphosphatase (ITP) | H2O + ITP C10H11N4O14P3 -> H+ + Phosphate + IDP C10H11N4O11P2 | cytosol | 3.6.1, 3.6.1.5 | - | -
Nucleoside triphosphate pyrophosphorylase (itp) | H2O + ITP C10H11N4O14P3 -> IMP C10H11N4O8P + H+ + Diphosphate | cytosol | 3.6.1.-, 3.6.1.8, 3.6.1.9 | - | -
Gp4G hydrolase | P1,P4-Bis(5'-guanosyl) tetraphosphate + H2O -> 2 H+ + 2 GDP C10H12N5O11P2 | cytosol | - | - | -
GTP amine hydrolysis (spontaneous) | GTP C10H12N5O14P3 + H2O + H+ -> XTP + Ammonium | cytosol | - | - | -
Nucleoside-triphosphatase (XTP) | H2O + XTP -> XDP + H+ + Phosphate | cytosol | 3.6.1 | - | -
Nucleoside-diphosphate kinase (ATP:GDP) | ATP C10H12N5O13P3 + GDP C10H12N5O11P2 <-> ADP C10H12N5O10P2 + GTP C10H12N5O14P3 | cytosol | 2.7.4.6 | - | -
Nicotinate-nucleotide adenylyltransferase | ATP C10H12N5O13P3 + H+ + Nicotinate D-ribonucleotide <-> Deamino-NAD+ + Diphosphate | cytosol | 2.7.7.1, 2.7.7.18 | - | -
5'-nucleotidase (XMP) | H2O + Xanthosine 5'-phosphate -> Xanthosine + Phosphate | cytosol | 3.1.3.5 | - | -
5'-nucleotidase (XMP) | H2O + Xanthosine 5'-phosphate -> Xanthosine + Phosphate | periplasm | 3.1.3.5 | - | -
5'-nucleotidase (IMP) | H2O + IMP C10H11N4O8P -> Inosine + Phosphate | periplasm | 3.1.3.5, 3.1.3.99 | - | -
5'-nucleotidase (dIMP) (periplasm) | DIMP C10H12N4O7P + H2O -> Phosphate + Deoxyinosine | periplasm | - | - | -
5'-nucleotidase (dUMP) | DUMP C9H11N2O8P + H2O -> Phosphate + Deoxyuridine | periplasm | 3.1.3.5, 3.1.3.89 | - | -
5'-nucleotidase (UMP) | H2O + UMP C9H11N2O9P -> Phosphate + Uridine | periplasm | 3.1.3.5 | - | -
5'-nucleotidase (dCMP) | DCMP C9H12N3O7P + H2O -> Phosphate + Deoxycytidine | periplasm | 3.1.3.5, 3.1.3.89 | - | -
5'-nucleotidase (CMP) | CMP C9H12N3O8P + H2O -> Phosphate + Cytidine | periplasm | 3.1.3.5, 3.1.3.91 | - | -
5'-nucleotidase (dTMP) | DTMP C10H13N2O8P + H2O -> Thymidine C10H14N2O5 + Phosphate | periplasm | 3.1.3.35, 3.1.3.5, 3.1.3.89 | - | -
5'-nucleotidase (AMP) | AMP C10H12N5O7P + H2O -> Adenosine + Phosphate | cytosol | 3.1.3.5 | - | -
Adenosine deaminase | Adenosine + H2O + H+ -> Inosine + Ammonium | cytosol | 3.5.4.4 | - | -
Adenosine kinase | Adenosine + ATP C10H12N5O13P3 -> ADP C10H12N5O10P2 + H+ + AMP C10H12N5O7P | cytosol | 2.7.1.20, 2.7.1.74 | - | -
5'-nucleotidase (AMP) | AMP C10H12N5O7P + H2O -> Adenosine + Phosphate | periplasm | 3.1.3.5 | - | -
5'-nucleotidase (dGMP) | DGMP C10H12N5O7P + H2O -> Phosphate + Deoxyguanosine | periplasm | 3.1.3.5, 3.1.3.89 | - | -
5'-nucleotidase (GMP) | GMP C10H12N5O8P + H2O -> Guanosine + Phosphate | periplasm | 3.1.3.5 | - | -
Nucleoside-triphosphatase (GTP) | GTP C10H12N5O14P3 + H2O -> H+ + Phosphate + GDP C10H12N5O11P2 | cytosol | 3.6.1.15, 3.6.1.5, 3.6.5.1 | - | -
Nucleoside triphosphate pyrophosphorylase (gtp) | GTP C10H12N5O14P3 + H2O -> H+ + GMP C10H12N5O8P + Diphosphate | cytosol | 3.6.1.-, 3.6.1.8, 3.6.1.9 | - | -
Nucleoside triphosphate pyrophosphorylase (atp) | ATP C10H12N5O13P3 + H2O -> H+ + Diphosphate + AMP C10H12N5O7P | cytosol | 3.6.1.8, 3.6.1.9 | - | -
Nucleoside triphosphate tripolyhydrolase | GTP C10H12N5O14P3 + H2O -> Guanosine + Inorganic triphosphate | cytosol | - | - | -
3',5'-cyclic-nucleotide phosphodiesterase | CAMP C10H11N5O6P + H2O -> H+ + AMP C10H12N5O7P | cytosol | 3.1.4.17, 3.1.4.53 | - | -
Ribonucleoside-diphosphate reductase (ADP) (glutaredoxin) | ADP C10H12N5O10P2 + Glutaredoxin (reduced) -> H2O + DADP C10H12N5O9P2 + Glutaredoxin (oxidized) | cytosol | - | - | -
Deoxyadenylate kinase | ATP C10H12N5O13P3 + DAMP C10H12N5O6P <-> ADP C10H12N5O10P2 + DADP C10H12N5O9P2 | cytosol | 2.7.4.11, 2.7.4.13, 2.7.4.3 | - | -
Nucleoside-diphosphate kinase (ATP:dADP) | ATP C10H12N5O13P3 + DADP C10H12N5O9P2 <-> ADP C10H12N5O10P2 + DATP C10H12N5O12P3 | cytosol | 2.7.4.6 | - | -
DATP amine hydrolysis (spontaneous) | DATP C10H12N5O12P3 + H2O + H+ -> DITP(4-) + Ammonium | cytosol | - | - | -
Nucleoside-triphosphatase (dITP) | DITP(4-) + H2O -> DIDP; 2'-deoxyinosine-5'-diphosphate(3-) + H+ + Phosphate | cytosol | - | - | -
Nucleoside triphosphate pyrophosphorylase (ditp) | DITP(4-) + H2O -> H+ + DIMP C10H12N4O7P + Diphosphate | cytosol | 3.6.1.-, 3.6.1.66 | - | -
5'-nucleotidase (dIMP) | DIMP C10H12N4O7P + H2O -> Deoxyinosine + Phosphate | cytosol | - | - | -
Nucleoside triphosphate pyrophosphorylase (datp) | DATP C10H12N5O12P3 + H2O -> H+ + DAMP C10H12N5O6P + Diphosphate | cytosol | 3.6.1.19, 3.6.1.9 | - | -
5'-nucleotidase (dAMP) | DAMP C10H12N5O6P + H2O -> Phosphate + dad-2 | cytosol | 3.1.3.5, 3.1.3.89 | - | -
Deoxyadenosine deaminase | dad-2 + H2O + H+ -> Deoxyinosine + Ammonium | cytosol | 3.5.4.4 | - | -
Ribonucleoside-diphosphate reductase (GDP) | GDP C10H12N5O11P2 + Reduced thioredoxin -> H2O + DGDP C10H12N5O10P2 + Oxidized thioredoxin | cytosol | 1.17.4.1 | - | -
Deoxyguanylate kinase (dGMP:ATP) | ATP C10H12N5O13P3 + DGMP C10H12N5O7P <-> ADP C10H12N5O10P2 + DGDP C10H12N5O10P2 | cytosol | 2.7.4.12, 2.7.4.13, 2.7.4.8 | - | -
Nucleoside-diphosphate kinase (ATP:dGDP) | ATP C10H12N5O13P3 + DGDP C10H12N5O10P2 <-> ADP C10H12N5O10P2 + DGTP C10H12N5O13P3 | cytosol | 2.7.4.6 | - | -
Nucleoside triphosphate pyrophosphorylase (dgtp) | DGTP C10H12N5O13P3 + H2O -> DGMP C10H12N5O7P + H+ + Diphosphate | cytosol | 3.6.1.-, 3.6.1.19, 3.6.1.9 | - | -
5'-nucleotidase (dGMP) | DGMP C10H12N5O7P + H2O -> Deoxyguanosine + Phosphate | cytosol | 3.1.3.5, 3.1.3.89 | - | -
Nucleoside triphosphate tripolyhydrolase | DGTP C10H12N5O13P3 + H2O -> Deoxyguanosine + Inorganic triphosphate | cytosol | 3.1.5.1 | - | -
Ribonucleoside-diphosphate reductase (GDP) (glutaredoxin) | GDP C10H12N5O11P2 + Glutaredoxin (reduced) -> H2O + DGDP C10H12N5O10P2 + Glutaredoxin (oxidized) | cytosol | - | - | -
Ribonucleoside-triphosphate reductase (ATP) (flavodoxin) | ATP C10H12N5O13P3 + Flavodoxin (reduced) - obsolete -> Flavodoxin (oxidized) - obsolete + H2O + DATP C10H12N5O12P3 | cytosol | - | - | -
Ribonucleoside-triphosphate reductase (GTP) (flavodoxin) | Flavodoxin (reduced) - obsolete + GTP C10H12N5O14P3 -> Flavodoxin (oxidized) - obsolete + H2O + DGTP C10H12N5O13P3 | cytosol | - | - | -
CMP nucleosidase | CMP C9H12N3O8P + H2O -> Cytosine + Alpha-D-Ribose 5-phosphate | cytosol | 3.2.2.10 | - | -
Cytosine deaminase | Cytosine + H2O + H+ -> Ammonium + Uracil | cytosol | 3.5.4.1 | - | -
Cytidine deaminase | Cytidine + H2O + H+ -> Uridine + Ammonium | cytosol | 3.5.4.5 | - | -
Cytidine kinase (GTP) | Cytidine + GTP C10H12N5O14P3 -> H+ + CMP C9H12N3O8P + GDP C10H12N5O11P2 | cytosol | 2.7.1.213, 2.7.1.48 | - | -
Cytidylate kinase (CMP) | ATP C10H12N5O13P3 + CMP C9H12N3O8P <-> ADP C10H12N5O10P2 + CDP C9H12N3O11P2 | cytosol | 2.7.4.14, 2.7.4.25 | - | -
Nucleoside-diphosphate kinase (ATP:CDP) | ATP C10H12N5O13P3 + CDP C9H12N3O11P2 <-> ADP C10H12N5O10P2 + CTP C9H12N3O14P3 | cytosol | 2.7.4.6 | - | -
Nucleoside-triphosphatase (CTP) | CTP C9H12N3O14P3 + H2O -> H+ + Phosphate + CDP C9H12N3O11P2 | cytosol | 3.6.1.15, 3.6.1.5 | - | -
Ribonucleoside-diphosphate reductase (CDP) | CDP C9H12N3O11P2 + Reduced thioredoxin -> DCDP C9H12N3O10P2 + H2O + Oxidized thioredoxin | cytosol | 1.17.4.1 | - | -
Cytidylate kinase (dCMP) | ATP C10H12N5O13P3 + DCMP C9H12N3O7P <-> ADP C10H12N5O10P2 + DCDP C9H12N3O10P2 | cytosol | 2.7.4.13, 2.7.4.14, 2.7.4.25 | - | -
Nucleoside-diphosphate kinase (ATP:dCDP) | ATP C10H12N5O13P3 + DCDP C9H12N3O10P2 <-> ADP C10H12N5O10P2 + DCTP C9H12N3O13P3 | cytosol | 2.7.4.6 | - | -
DCTP deaminase | DCTP C9H12N3O13P3 + H2O + H+ -> Ammonium + DUTP C9H11N2O14P3 | cytosol | 3.5.4.13 | - | -
Nucleoside triphosphate pyrophosphorylase (dctp) | DCTP C9H12N3O13P3 + H2O -> H+ + Diphosphate + DCMP C9H12N3O7P | cytosol | 3.6.1.12, 3.6.1.65, 3.6.1.9 | - | -
5'-nucleotidase (dCMP) | DCMP C9H12N3O7P + H2O -> Deoxycytidine + Phosphate | cytosol | 3.1.3.5, 3.1.3.89 | - | -
Deoxycytidine deaminase | Deoxycytidine + H2O + H+ -> Ammonium + Deoxyuridine | cytosol | 3.5.4.5 | - | -
Ribonucleoside-diphosphate reductase (CDP) (glutaredoxin) | CDP C9H12N3O11P2 + Glutaredoxin (reduced) -> DCDP C9H12N3O10P2 + H2O + Glutaredoxin (oxidized) | cytosol | - | - | -
Nucleoside triphosphate pyrophosphorylase (ctp) | CTP C9H12N3O14P3 + H2O -> H+ + Diphosphate + CMP C9H12N3O8P | cytosol | 3.6.1.65, 3.6.1.8, 3.6.1.9 | - | -
5'-nucleotidase (CMP) | CMP C9H12N3O8P + H2O -> Phosphate + Cytidine | cytosol | 3.1.3.5, 3.1.3.91 | - | -
Ribonucleoside-triphosphate reductase (CTP) (flavodoxin) | CTP C9H12N3O14P3 + Flavodoxin (reduced) - obsolete -> Flavodoxin (oxidized) - obsolete + H2O + DCTP C9H12N3O13P3 | cytosol | - | - | -

Subsystem: Nucleotide Salvage Pathway